One subsystem of MYb535 (Mvgnu/glyclact), a genome-scale metabolic model of an organism or community that the file does not name: 4 reactions and 4 genes.
The model file names no subsystems; reactions are grouped by the subsystem or pathway that their identifiers have in BiGG, VMH, KEGG or MetaCyc, so a group may be only a fragment of its pathway.

1. CHOLD3
   Choline + Nicotinamide adenine dinucleotide phosphate -> Betaine aldehyde + H+ + Nicotinamide adenine dinucleotide phosphate - reduced  (cytosol)
   Genes: OHGILKNJ_02572

2. BEF
   Betaine aldehyde + Flavin adenine dinucleotide oxidized + H2O -> Flavin adenine dinucleotide reduced + Glycine betaine + H+  (cytosol)
   Genes: OHGILKNJ_00312

3. Betaine-aldehyde dehydrogenase, EC 1.2.1.8
   Betaine aldehyde + H2O + Nicotinamide adenine dinucleotide -> Glycine betaine + 2 H+ + Nicotinamide adenine dinucleotide - reduced  (cytosol)
   Genes: OHGILKNJ_00311

4. DABAAT, EC 2.6.1.76
   L-2,4-Diaminobutanoate + 2-Oxoglutarate + H+ -> L-Aspartate 4-semialdehyde + L-Glutamate  (cytosol)
   Genes: OHGILKNJ_02062

Genes: OHGILKNJ_00312, OHGILKNJ_00311, OHGILKNJ_02572, OHGILKNJ_02062

Subsystem: Glycine, serine and threonine metabolism